Folate metabolism in Enterococcus faecalis TX1302
Subsystem of AGORA2 Enterococcus faecalis TX1302, a genome-scale metabolic model of Enterococcus faecalis TX1302, version 2.01. It holds 21 reactions and 10 genes.

1. 4-amino-4-deoxychorismate synthase, EC 2.6.1.85
   chorismate + L-glutamine => 4-amino-4-deoxychorismate + L-glutamate  (cytosol)

2. 4-aminobenzoate synthase, EC 4.1.3.38
   4-amino-4-deoxychorismate => 4-Aminobenzoate + proton + Pyruvate  (cytosol)

3. dihydropteroate synthase, EC 2.5.1.15
   2-Amino-4-hydroxy-6-hydroxymethyl-7,8-dihydropteridine + 4-Aminobenzoate => Dihydropteroate + Water  (cytosol)
   Genes: HMPREF9516_RS16930

4. dihydrofolate synthase, EC 6.3.2.12
   ATP + Dihydropteroate + L-glutamate => ADP + 7,8-Dihydrofolate + proton + hydrogenphosphate  (cytosol)
   Genes: HMPREF9516_RS05175 and HMPREF9516_RS05175

5. dihydrofolate reductase, EC 1.5.1.3
   7,8-Dihydrofolate + Nicotinamide adenine dinucleotide phosphate <=> Folate + Nicotinamide adenine dinucleotide phosphate - reduced  (cytosol)
   Genes: HMPREF9516_RS14555

6. Dihydrofolate Reductase, EC 1.5.1.3
   7,8-Dihydrofolate + proton + Nicotinamide adenine dinucleotide phosphate - reduced <=> Nicotinamide adenine dinucleotide phosphate + 5,6,7,8-Tetrahydrofolate  (cytosol)
   Genes: HMPREF9516_RS14555

7. TetrahydrofolateL-glutamate gamma-ligase (ADP-forming), EC 6.3.2.17
   ATP + L-glutamate + 5,6,7,8-Tetrahydrofolate => ADP + proton + hydrogenphosphate + Tetrahydrofolyl-[Glu](2)  (cytosol)
   Genes: HMPREF9516_RS05175 and HMPREF9516_RS05175

8. Formate-Tetrahydrofolate Ligase, EC 6.3.2.17
   ATP + Formate + 5,6,7,8-Tetrahydrofolate => 10-Formyltetrahydrofolate + ADP + hydrogenphosphate  (cytosol)
   Genes: HMPREF9516_RS15250

9. Folylpolyglutamate Synthetase (10Fthf), EC 6.3.2.17
   10-Formyltetrahydrofolate + ATP + 4 L-glutamate => 10-formyltetrahydrofolate-[Glu](5) + ADP + 3 Water + proton + hydrogenphosphate  (cytosol)
   Genes: HMPREF9516_RS05175 and HMPREF9516_RS05175

10. Methenyltetrahydrofolate Cyclohydrolase, EC 3.5.4.9
   Water + 5,10-Methenyltetrahydrofolate <=> 10-Formyltetrahydrofolate + proton  (cytosol)
   Genes: HMPREF9516_RS15250 or (HMPREF9516_RS08885 and HMPREF9516_RS08885)

11. dihydropteroate synthase, EC 2.5.1.15
   2-Amino-4-hydroxy-6-hydroxymethyl-7,8-dihydropteridine diphosphate + 4-Aminobenzoate => Dihydropteroate + Diphosphate  (cytosol)
   Genes: HMPREF9516_RS16930

12. alkaline phosphatase (Dihydroneopterin), EC 3.1.3.1
   7,8-dihydroneopterin 3-triphosphate(4-) + 3 Water => Dihydroneopterin + 2 proton + 3 hydrogenphosphate  (cytosol)
   Genes: HMPREF9516_RS05030

13. dihydroneopterin aldolase, EC 4.1.2.25
   Dihydroneopterin => 2-Amino-4-hydroxy-6-hydroxymethyl-7,8-dihydropteridine + glycolaldehyde  (cytosol)
   Genes: HMPREF9516_RS16950

14. 2-amino-4-hydroxy-6-hydroxymethyldihydropteridine diphosphokinase, EC 2.7.6.3
   2-Amino-4-hydroxy-6-hydroxymethyl-7,8-dihydropteridine + ATP => 2-Amino-4-hydroxy-6-hydroxymethyl-7,8-dihydropteridine diphosphate + AMP + proton  (cytosol)
   Genes: HMPREF9516_RS16945

15. 5-Formethyltetrahydrofolate Cyclo-Ligase, EC 6.3.3.2
   5-formyltetrahydrofolate(2-) + ATP => ADP + 5,10-Methenyltetrahydrofolate + hydrogenphosphate  (cytosol)
   Genes: HMPREF9516_RS03310

16. Methylenetetrahydrofolate Dehydrogenase (NADP), EC 1.5.1.5
   5,10-Methylenetetrahydrofolate + Nicotinamide adenine dinucleotide phosphate <=> 5,10-Methenyltetrahydrofolate + Nicotinamide adenine dinucleotide phosphate - reduced  (cytosol)
   Genes: HMPREF9516_RS08885 and HMPREF9516_RS08885

17. methylenetetrahydrofolate reductase NADPH2, EC 1.5.1.20
   5-Methyltetrahydrofolate + Nicotinamide adenine dinucleotide phosphate <=> 2 proton + 5,10-Methylenetetrahydrofolate + Nicotinamide adenine dinucleotide phosphate - reduced  (cytosol)

18. GTP 7, 8-8, 9-Dihydrolase, EC 3.5.4.16
   GTP + Water => Formamidopyrimidine nucleoside triphosphate  (cytosol)
   Genes: HMPREF9516_RS16940

19. Formamidopyrimidine Nucleoside Triphosphate 7, 8-8, 9-Dihydrolase, EC 3.5.4.16
   Formamidopyrimidine nucleoside triphosphate + Water => 2,5-Diaminopyrimidine nucleoside triphosphate + Formate + proton  (cytosol)
   Genes: HMPREF9516_RS16940

20. GTP 7, 8-8, 9-Dihydrolase, EC 3.5.4.16
   2,5-Diaminopyrimidine nucleoside triphosphate => 2,5-Diamino-6-(5-triphosphoryl-3,4-trihydroxy-2-oxopentyl)- amino-4-oxopyrimidine  (cytosol)
   Genes: HMPREF9516_RS16940

21. 2-Amino-4-Hydroxy-6- (Erythro-1, 2, 3-Trihydroxypropyl) Dihydropteridine Triphosphate 7, 8-8, 9-Dihydrolase, EC 3.5.4.16
   7,8-dihydroneopterin 3-triphosphate(4-) + Water => 2,5-Diamino-6-(5-triphosphoryl-3,4-trihydroxy-2-oxopentyl)- amino-4-oxopyrimidine  (cytosol)
   Genes: HMPREF9516_RS16940